A KEGG organism pathway
Organism: Saccharolobus solfataricus 98/2 (Prokaryotes > Archaea > Thermoproteota > Saccharolobus)
Genes are placed on KEGG's reference pathway by orthology. The organism may not use every step.

## Reaction sequence 1 (genes listed for only part of it)
1) GTP => 2,5-Diamino-6-(5-phospho-D-ribosylamino)pyrimidin-4(3H)-one. Reaction R00425. No gene is listed for this step.
2) 2,5-Diamino-6-(5-phospho-D-ribosylamino)pyrimidin-4(3H)-one => 2,5-Diamino-6-(5-phospho-D-ribitylamino)pyrimidin-4(3H)-one. 2,5-Diamino-6-(5-phospho-D-ribosylamino)pyrimidin-4(3H)-one + NADH + H+ <=> 2,5-Diamino-6-(5-phospho-D-ribitylamino)pyrimidin-4(3H)-one + NAD+ (R09375, EC 1.1.1.302). Catalysed by 2,5-diamino-6-(ribosylamino)-4(3H)-pyrimidinone 5'-phosphate reductase: Ssol_2812. Alternatively: 2,5-Diamino-6-(5-phospho-D-ribosylamino)pyrimidin-4(3H)-one + NADPH + H+ <=> 2,5-Diamino-6-(5-phospho-D-ribitylamino)pyrimidin-4(3H)-one + NADP+ (R09376, EC 1.1.1.302). Catalysed by 2,5-diamino-6-(ribosylamino)-4(3H)-pyrimidinone 5'-phosphate reductase: Ssol_2812.
3) 2,5-Diamino-6-(5-phospho-D-ribitylamino)pyrimidin-4(3H)-one => 5-Amino-6-(5'-phospho-D-ribitylamino)uracil. Reaction R09377. No gene is listed for this step.
4) 5-Amino-6-(5'-phospho-D-ribitylamino)uracil => 5-Amino-6-(1-D-ribitylamino)uracil. Reaction R07280. No gene is listed for this step.
5) New starting compound: D-Ribulose 5-phosphate => L-3,4-Dihydroxybutan-2-one 4-phosphate. D-Ribulose 5-phosphate <=> L-3,4-Dihydroxybutan-2-one 4-phosphate + Formate (R07281, EC 4.1.99.12). Catalysed by 3,4-dihydroxy 2-butanone 4-phosphate synthase: Ssol_1380.
6) 5-Amino-6-(1-D-ribitylamino)uracil + L-3,4-Dihydroxybutan-2-one 4-phosphate => 6,7-Dimethyl-8-(D-ribityl)lumazine. 5-Amino-6-(1-D-ribitylamino)uracil + L-3,4-Dihydroxybutan-2-one 4-phosphate <=> 6,7-Dimethyl-8-(D-ribityl)lumazine + 2 H2O + Orthophosphate (R04457, EC 2.5.1.78). Catalysed by 6,7-dimethyl-8-ribityllumazine synthase: Ssol_1378.
7) 6,7-Dimethyl-8-(D-ribityl)lumazine => Riboflavin. 2 6,7-Dimethyl-8-(D-ribityl)lumazine <=> Riboflavin + 5-Amino-6-(1-D-ribitylamino)uracil (R00066, EC 2.5.1.9). Catalysed by riboflavin synthase: Ssol_1379.
8) Riboflavin => FMN. Reaction R00549. No gene is listed for this step.
9) FMN => FAD. ATP + FMN <=> Diphosphate + FAD (R00161, EC 2.7.7.2). Catalysed by FAD synthetase: Ssol_1930.

## Further reactions
  GTP => 2-Amino-5-formylamino-6-(5-phospho-D-ribosylamino)pyrimidin-4(3H)-one. GTP + 3 H2O <=> 2-Amino-5-formylamino-6-(5-phospho-D-ribosylamino)pyrimidin-4(3H)-one + 2 Orthophosphate (R07306, EC 3.5.4.29). Catalysed by GTP cyclohydrolase IIa: Ssol_1377.
  Riboflavin => FMN. CTP + Riboflavin <=> CDP + FMN (R08574, EC 2.7.1.161). Catalysed by riboflavin kinase, archaea type: Ssol_1931.
  Reduced FMN => Dimethylbenzimidazole. Reduced FMN + Oxygen <=> Dimethylbenzimidazole + D-Erythrose 4-phosphate + H2O (R09083, EC 1.13.11.79). Catalysed by 5,6-dimethylbenzimidazole synthase: Ssol_0371.
  Dimethylallyl phosphate + Reduced FMN => Prenylated FMNH2. Dimethylallyl phosphate + Reduced FMN <=> Prenylated FMNH2 + Orthophosphate (R11225, EC 2.5.1.129). Catalysed by flavin prenyltransferase: Ssol_1413.
  Dimethylallyl diphosphate => Dimethylallyl phosphate. Dimethylallyl diphosphate + H2O <=> Dimethylallyl phosphate + Orthophosphate (R12896, EC 3.6.1.-). Catalysed by ADP-ribose diphosphatase: Ssol_2896.

This pathway is Riboflavin metabolism - Saccharolobus solfataricus 98/2.
KEGG pathway sol00740
Class: Metabolism > Metabolism of cofactors and vitamins
